Transport, Inner Membrane in an organism or community that the file does not name (part 2 of 3)
Subsystem of SRR9220159.asm1 (Gibbons-Lab/2021_microbiome_course_data), a genome-scale metabolic model of an organism or community that the file does not name. It holds 406 reactions and 337 genes.
The model file names no subsystems; reactions are grouped by the subsystem or pathway that their identifiers have in BiGG, VMH, KEGG or MetaCyc, so a group may be only a fragment of its pathway.

reaction | equation | compartment | EC | gene rule | PMID
D-glucose transport via ABC system (periplasm) | ATP [cytosol] + D-Glucose [periplasm] + H2O [cytosol] -> ADP [cytosol] + D-Glucose [cytosol] + H+ [cytosol] + Phosphate [cytosol] | several | 3.6.3.17 | (k141_263_33 and k141_263_34) or (k141_129_50 and k141_129_51 and k141_129_52) | -
D-glucose transport in via proton symport (periplasm) | D-Glucose [periplasm] + H+ [periplasm] -> D-Glucose [cytosol] + H+ [cytosol] | several | - | k141_140_96 or k141_206_16 | -
L-glutamine transport via ABC system (periplasm) | ATP [cytosol] + L-Glutamine [periplasm] + H2O [cytosol] -> ADP [cytosol] + L-Glutamine [cytosol] + H+ [cytosol] + Phosphate [cytosol] | several | 3.6.3.21 | (k141_101_118 and k141_107_58) or (k141_156_50 and k141_156_51 and k141_156_52) | -
L-glutamate transport via ABC system (periplasm) | ATP [cytosol] + L-Glutamate [periplasm] + H2O [cytosol] -> ADP [cytosol] + L-Glutamate [cytosol] + H+ [cytosol] + Phosphate [cytosol] | several | 3.6.3.21 | (k141_107_55 and k141_107_56 and k141_107_57 and k141_107_58) or (k141_93_3 and k141_93_4 and k141_93_5 and k141_93_6) | -
4-aminobutyrate/glutamate antiport (periplasm) | 4-Aminobutanoate [cytosol] + L-Glutamate [periplasm] <-> 4-Aminobutanoate [periplasm] + L-Glutamate [cytosol] | several | - | k141_136_2 | -
4-aminobutyrate transport in via proton symport (periplasm) | 4-Aminobutanoate [periplasm] + H+ [periplasm] -> 4-Aminobutanoate [cytosol] + H+ [cytosol] | several | - | k141_211_7 | -
L-glutamate transport via proton symport, reversible (periplasm) | L-Glutamate [periplasm] + H+ [periplasm] -> L-Glutamate [cytosol] + H+ [cytosol] | several | - | k141_102_83 or k141_140_46 | -
Na+/glutamate symport (periplasm) | L-Glutamate [periplasm] + Sodium [periplasm] -> L-Glutamate [cytosol] + Sodium [cytosol] | several | - | k141_102_83 or k141_87_59 | -
Glyceraldehyde facilitated diffusion (periplasm) | D-Glyceraldehyde [periplasm] <-> D-Glyceraldehyde [cytosol] | several | - | k141_235_77 | -
Sn-Glycerol 2-phosphate transport via ABC system (periplasm) | ATP [cytosol] + Glycerol 2-phosphate [periplasm] + H2O [cytosol] -> ADP [cytosol] + Glycerol 2-phosphate [cytosol] + H+ [cytosol] + Phosphate [cytosol] | several | - | k141_263_31 and k141_263_32 and k141_263_33 and k141_263_34 | -
Sn-Glycerol 3-phosphate transport via ABC system (periplasm) | ATP [cytosol] + Glycerol 3-phosphate [periplasm] + H2O [cytosol] -> ADP [cytosol] + Glycerol 3-phosphate [cytosol] + H+ [cytosol] + Phosphate [cytosol] | several | 3.6.3.20 | k141_263_31 and k141_263_32 and k141_263_33 and k141_263_34 | -
Glycerol-3-phosphate : phosphate antiporter (periplasm) | Glycerol 3-phosphate [periplasm] + Phosphate [cytosol] -> Glycerol 3-phosphate [cytosol] + Phosphate [periplasm] | several | - | k141_201_120 | -
D-glycerate transport via proton symport, reversible (periplasm) | (R)-Glycerate [periplasm] + H+ [periplasm] -> (R)-Glycerate [cytosol] + H+ [cytosol] | several | - | k141_215_63 or k141_88_55 | -
Glycolate transport via proton symport, reversible (periplasm) | Glycolate [periplasm] + H+ [periplasm] -> Glycolate [cytosol] + H+ [cytosol] | several | - | k141_102_31 or k141_87_10 | -
Glycolate transport via sodium symport (periplasm) | Glycolate [periplasm] + Sodium [periplasm] -> Glycolate [cytosol] + Sodium [cytosol] | several | - | k141_140_56 | -
Glycerol transport via channel (periplasm) | Glycerol [cytosol] <-> Glycerol [periplasm] | several | - | k141_235_77 (can also be spontaneous) | -
Guanine transport in via proton symport (periplasm) | Guanine [periplasm] + H+ [periplasm] -> Guanine [cytosol] + H+ [cytosol] | several | - | k141_206_84 or k141_26_3 or k141_87_60 or k141_87_70 | -
Guanine transport via diffusion (periplasm) | Guanine [periplasm] <-> Guanine [cytosol] | several | - | k141_140_59 or k141_206_87 or k141_87_60 | -
H2O transport via diffusion (periplasm) | H2O [periplasm] <-> H2O [cytosol] | several | - | k141_71_59 (can also be spontaneous) | -
H2s transport (periplasm) | Hydrogen sulfide [cytosol] -> Hydrogen sulfide [periplasm] | several | - | none (spontaneous) | -
Hydrogen transport diffusion (periplasm) | Hydrogen [periplasm] <-> Hydrogen [cytosol] | several | - | (k141_201_74 and k141_41_79) (can also be spontaneous) | -
S 3 Hydroxyacetylthio acid transport diffusion C40   periplasm | 3 Hydroxy 4 acetylthiobutanoic acid [periplasm] <-> 3 Hydroxy 4 acetylthiobutanoic acid [cytosol] | several | - | - | -
3-hydroxycinnamic acid transport via proton symport, reversible (periplasm) | 3-hydroxycinnamic acid [periplasm] + H+ [periplasm] -> 3-hydroxycinnamic acid [cytosol] + H+ [cytosol] | several | - | k141_60_135 | -
Hexanoate transport via proton symport, reversible (periplasm) | H+ [periplasm] + Hexanoate (n-C6:0) [periplasm] -> H+ [cytosol] + Hexanoate (n-C6:0) [cytosol] | several | - | k141_129_124 | -
L-histidine transport via ABC system (periplasm) | ATP [cytosol] + H2O [cytosol] + L-Histidine [periplasm] -> ADP [cytosol] + H+ [cytosol] + L-Histidine [cytosol] + Phosphate [cytosol] | several | 3.6.3.21 | (k141_263_28 and k141_263_29 and k141_263_30) or (k141_107_55 and k141_107_56 and k141_107_57 and k141_107_58) or (k141_201_48 and k141_201_49 and k141_201_50 and k141_201_51) | -
L-histidine reversible transport via proton symport (periplasm) | H+ [periplasm] + L-Histidine [periplasm] -> H+ [cytosol] + L-Histidine [cytosol] | several | - | k141_253_175 or k141_263_11 | -
L-homoserineserine efflux via proton symport | H+ [periplasm] + L-Homoserine [cytosol] -> H+ [cytosol] + L-Homoserine [periplasm] | several | - | k141_113_56 or k141_156_48 | -
3-(3-hydroxyphenyl)propionate transport via proton symport, reversible (periplasm) | 3-(3-hydroxy-phenyl)propionate [periplasm] + H+ [periplasm] -> 3-(3-hydroxy-phenyl)propionate [cytosol] + H+ [cytosol] | several | - | k141_60_135 | -
Hypoxanthine transport in via proton symport (periplasm) | H+ [periplasm] + Hypoxanthine [periplasm] -> H+ [cytosol] + Hypoxanthine [cytosol] | several | - | k141_26_3 or k141_87_70 | -
Hypoxanthine transport (periplasm) | Hypoxanthine [periplasm] <-> Hypoxanthine [cytosol] | several | - | k141_140_59 or k141_206_87 | -
Isocitrate transport in via proton symport | H+ [periplasm] + Isocitrate [periplasm] -> H+ [cytosol] + Isocitrate [cytosol] | several | - | k141_78_11 | -
L-idonate transport via proton symport, reversible (periplasm) | H+ [periplasm] + L-Idonate [periplasm] -> H+ [cytosol] + L-Idonate [cytosol] | several | 3.6.3 | k141_68_10 | -
Indole transport via proton symport, irreversible (periplasm) | H+ [periplasm] + Indole [periplasm] -> H+ [cytosol] + Indole [cytosol] | several | - | k141_60_35 or (k141_102_105 and k141_107_51) or (k141_107_51 and k141_107_52) or (k141_133_4 and k141_60_35) or (k141_102_105 and k141_107_51 and k141_107_52) | -
Indole transport via proton symport, reversible (periplasm) | H+ [periplasm] + Indole [periplasm] -> H+ [cytosol] + Indole [cytosol] | several | - | k141_88_91 | -
Na+/myo-inositol symporter (periplasm) | Myo-Inositol [periplasm] + Sodium [periplasm] -> Myo-Inositol [cytosol] + Sodium [cytosol] | several | - | k141_26_37 | -
Isethionate transport via ABC system (periplasm) | ATP [cytosol] + H2O [cytosol] + Isethionic acid [periplasm] -> ADP [cytosol] + H+ [cytosol] + Isethionic acid [cytosol] + Phosphate [cytosol] | several | - | k141_41_43 or k141_60_126 or (k141_41_40 and k141_41_43) or (k141_60_125 and k141_60_126) or (k141_41_40 and k141_41_41 and k141_41_43) or (k141_60_125 and k141_60_126 and k141_60_127) | -
L-alanyl-D-glutamate transport in via proton symport (periplasm) | L-alanine-D-glutamate [periplasm] + H+ [periplasm] -> L-alanine-D-glutamate [cytosol] + H+ [cytosol] | several | - | k141_100_32 or k141_133_23 or k141_22_8 | -
L-alanyl-L-glutamate transport in via proton symport (periplasm) | L-alanine-L-glutamate [periplasm] + H+ [periplasm] -> L-alanine-L-glutamate [cytosol] + H+ [cytosol] | several | - | k141_100_32 or k141_133_23 or k141_22_8 | -
Lipoate transport via proton symport (periplasm) | H+ [periplasm] + Lipoate [periplasm] -> H+ [cytosol] + Lipoate [cytosol] | several | - | - | -
L-Lyxose transport via proton symport (periplasm) | H+ [periplasm] + L-Lyxose [periplasm] -> H+ [cytosol] + L-Lyxose [cytosol] | several | - | k141_235_57 | -
L-lactate reversible transport via proton symport (periplasm) | H+ [periplasm] + L-Lactate [periplasm] -> H+ [cytosol] + L-Lactate [cytosol] | several | - | k141_102_31 or k141_87_10 | -
D-Malate transport via proton symport (2 H) (periplasm) | 2 H+ [periplasm] + D-Malate [periplasm] -> 2 H+ [cytosol] + D-Malate [cytosol] | several | - | k141_135_35 | -
Maltohexaose transport via ABC system (periplasm) | ATP [cytosol] + H2O [cytosol] + Maltohexaose [periplasm] -> ADP [cytosol] + H+ [cytosol] + Maltohexaose [cytosol] + Phosphate [cytosol] | several | - | k141_140_91 and k141_140_93 and k141_140_94 and k141_140_95 | -
Maltopentaose transport via ABC system (periplasm) | ATP [cytosol] + H2O [cytosol] + Maltopentaose [periplasm] -> ADP [cytosol] + H+ [cytosol] + Maltopentaose [cytosol] + Phosphate [cytosol] | several | - | k141_140_91 and k141_140_93 and k141_140_94 and k141_140_95 | -
Maltotriose transport via ABC system (periplasm) | ATP [cytosol] + H2O [cytosol] + Maltotriose [periplasm] -> ADP [cytosol] + H+ [cytosol] + Maltotriose [cytosol] + Phosphate [cytosol] | several | 3.6.3 | k141_140_91 and k141_140_93 and k141_140_94 and k141_140_95 | -
Maltotetraose transport via ABC system (periplasm) | ATP [cytosol] + H2O [cytosol] + Maltotetraose [periplasm] -> ADP [cytosol] + H+ [cytosol] + Maltotetraose [cytosol] + Phosphate [cytosol] | several | 3.6.3 | k141_140_91 and k141_140_93 and k141_140_94 and k141_140_95 | -
Maltose transport via ABC system (periplasm) | ATP [cytosol] + H2O [cytosol] + Maltose [periplasm] -> ADP [cytosol] + H+ [cytosol] + Maltose [cytosol] + Phosphate [cytosol] | several | 3.6.3.19 | k141_140_91 and k141_140_93 and k141_140_94 and k141_140_95 | -
Malate transport via proton symport (2 H) (periplasm) | 2 H+ [periplasm] + L-Malate [periplasm] -> 2 H+ [cytosol] + L-Malate [cytosol] | several | - | k141_135_35 | -
Malate transport via proton symport (3 H) (periplasm) | 3 H+ [periplasm] + L-Malate [periplasm] -> 3 H+ [cytosol] + L-Malate [cytosol] | several | - | k141_61_6 or k141_68_135 | -
Mannose-6-phosphate transport via phosphate antiport (periplasm) | D-Mannose 6-phosphate [periplasm] + 2 Phosphate [cytosol] -> D-Mannose 6-phosphate [cytosol] + 2 Phosphate [periplasm] | several | - | k141_87_72 | -
Methanol reversible transport via diffusion (periplasm) | Methanol [periplasm] <-> Methanol [cytosol] | several | - | none (spontaneous) | -
D-methionine transport via ABC system (periplasm) | ATP [cytosol] + H2O [cytosol] + D-Methionine [periplasm] -> ADP [cytosol] + H+ [cytosol] + D-Methionine [cytosol] + Phosphate [cytosol] | several | - | (k141_253_262 and k141_253_263) or (k141_253_261 and k141_253_262 and k141_253_263) | -
1-O-methyl-Beta-D-glucuronate transport via proton symport (periplasm) | H+ [periplasm] + 1-O-methyl-Beta-D-glucuronate [periplasm] -> H+ [cytosol] + 1-O-methyl-Beta-D-glucuronate [cytosol] | several | - | k141_100_51 | -
L-methionine S-oxide transport via ABC system (periplasm) | ATP [cytosol] + H2O [cytosol] + L-Methionine Sulfoxide [periplasm] -> ADP [cytosol] + H+ [cytosol] + L-Methionine Sulfoxide [cytosol] + Phosphate [cytosol] | several | - | - | -
L-methionine R-oxide transport via ABC system (periplasm) | ATP [cytosol] + H2O [cytosol] + L-methionine-R-sulfoxide [periplasm] -> ADP [cytosol] + H+ [cytosol] + L-methionine-R-sulfoxide [cytosol] + Phosphate [cytosol] | several | - | - | -
Magnesium transport in via proton symport (periplasm) | H+ [periplasm] + Magnesium [periplasm] -> H+ [cytosol] + Magnesium [cytosol] | several | - | k141_113_48 | -
S-methylmethionine permease (periplasm) | H+ [periplasm] + S-Methyl-L-methionine [periplasm] -> H+ [cytosol] + S-Methyl-L-methionine [cytosol] | several | - | k141_129_58 | -
Methanesulfonate transport via ABC system (periplasm) | ATP [cytosol] + H2O [cytosol] + Methanesulfonate [periplasm] -> ADP [cytosol] + H+ [cytosol] + Methanesulfonate [cytosol] + Phosphate [cytosol] | several | - | k141_41_43 or k141_60_126 or (k141_41_40 and k141_41_43) or (k141_60_125 and k141_60_126) or (k141_41_40 and k141_41_41 and k141_41_43) or (k141_60_125 and k141_60_126 and k141_60_127) | -
Passive diffusion | M-Xylene [periplasm] <-> M-Xylene [cytosol] | several | - | - | -
Nicotinic acid transport via proton symport  periplasm | H+ [periplasm] + Nicotinate [periplasm] -> H+ [cytosol] + Nicotinate [cytosol] | several | - | k141_201_113 | -
Ammonia transport out via proton antiport | H+ [periplasm] + Ammonium [cytosol] -> H+ [cytosol] + Ammonium [periplasm] | several | - | k141_77_27 | -
NMN permease (periplasm) | NMN [periplasm] -> NMN [cytosol] | several | - | k141_22_45 | -
Nitrate transport via ABC system (periplasm) | ATP [cytosol] + H2O [cytosol] + Nitrate [periplasm] -> ADP [cytosol] + H+ [cytosol] + Nitrate [cytosol] + Phosphate [cytosol] | several | 3.6.3.26 | k141_41_40 or (k141_41_41 and k141_60_126) or (k141_60_125 and k141_60_126) | -
Nitrate transport in via proton symport (periplasm) | H+ [periplasm] + Nitrate [periplasm] -> H+ [cytosol] + Nitrate [cytosol] | several | - | k141_136_27 | -
Oxaloacetate transport via proton symport 2 H  periplasm | 2 H+ [periplasm] + Oxaloacetate [periplasm] -> 2 H+ [cytosol] + Oxaloacetate [cytosol] | several | - | k141_135_35 | -
Orotate transport via proton symport (2 H) (periplasm) | 2 H+ [periplasm] + Orotate [periplasm] -> 2 H+ [cytosol] + Orotate [cytosol] | several | - | k141_135_35 | -
Phosphatidate transport via ABC system (n-C12:0, periplasm) | ATP [cytosol] + H2O [cytosol] + 1,2-didodecanoyl-sn-glycerol 3-phosphate [cytosol] -> ADP [cytosol] + H+ [cytosol] + 1,2-didodecanoyl-sn-glycerol 3-phosphate [periplasm] + Phosphate [cytosol] | several | - | k141_41_21 | -
Phosphatidate transport via ABC system (n-C14:0, periplasm) | ATP [cytosol] + H2O [cytosol] + 1,2-ditetradecanoyl-sn-glycerol 3-phosphate [cytosol] -> ADP [cytosol] + H+ [cytosol] + 1,2-ditetradecanoyl-sn-glycerol 3-phosphate [periplasm] + Phosphate [cytosol] | several | - | k141_41_21 | -
Phosphatidate transport via ABC system (n-C14:1, periplasm) | ATP [cytosol] + H2O [cytosol] + 1,2-ditetradec-7-enoyl-sn-glycerol 3-phosphate [cytosol] -> ADP [cytosol] + H+ [cytosol] + 1,2-ditetradec-7-enoyl-sn-glycerol 3-phosphate [periplasm] + Phosphate [cytosol] | several | - | k141_41_21 | -
Phosphatidate transport via ABC system (n-C16:0, periplasm) | ATP [cytosol] + H2O [cytosol] + 1,2-dihexadecanoyl-sn-glycerol 3-phosphate [cytosol] -> ADP [cytosol] + H+ [cytosol] + 1,2-dihexadecanoyl-sn-glycerol 3-phosphate [periplasm] + Phosphate [cytosol] | several | - | k141_41_21 | -
Phosphatidate transport via ABC system (n-C16:1, periplasm) | ATP [cytosol] + H2O [cytosol] + 1,2-dihexadec-9-enoyl-sn-glycerol 3-phosphate [cytosol] -> ADP [cytosol] + H+ [cytosol] + 1,2-dihexadec-9-enoyl-sn-glycerol 3-phosphate [periplasm] + Phosphate [cytosol] | several | - | k141_41_21 | -
Phosphatidate transport via ABC system (n-C18:0, periplasm) | ATP [cytosol] + H2O [cytosol] + 1,2-dioctadecanoyl-sn-glycerol 3-phosphate [cytosol] -> ADP [cytosol] + H+ [cytosol] + 1,2-dioctadecanoyl-sn-glycerol 3-phosphate [periplasm] + Phosphate [cytosol] | several | - | k141_41_21 | -
Phosphatidate transport via ABC system (n-C18:1, periplasm) | ATP [cytosol] + H2O [cytosol] + 1,2-dioctadec-11-enoyl-sn-glycerol 3-phosphate [cytosol] -> ADP [cytosol] + H+ [cytosol] + 1,2-dioctadec-11-enoyl-sn-glycerol 3-phosphate [periplasm] + Phosphate [cytosol] | several | - | k141_41_21 | -
Phenylacetic acid transport via sodium symport MSF | Sodium [periplasm] + Phenylacetic acid [periplasm] <-> Sodium [cytosol] + Phenylacetic acid [cytosol] | several | - | k141_140_56 | -
Phosphatidylethanolamine transport via ABC system (n-C12:0, periplasm) | ATP [cytosol] + H2O [cytosol] + Phosphatidylethanolamine (didodecanoyl, n-C12:0) [cytosol] -> ADP [cytosol] + H+ [cytosol] + Phosphatidylethanolamine (didodecanoyl, n-C12:0) [periplasm] + Phosphate [cytosol] | several | - | k141_41_21 | -
Phosphatidylethanolamine transport via ABC system (n-C14:0, periplasm) | ATP [cytosol] + H2O [cytosol] + Phosphatidylethanolamine (ditetradecanoyl, n-C14:0) [cytosol] -> ADP [cytosol] + H+ [cytosol] + Phosphatidylethanolamine (ditetradecanoyl, n-C14:0) [periplasm] + Phosphate [cytosol] | several | - | k141_41_21 | -
Phosphatidylethanolamine transport via ABC system (n-C14:1, periplasm) | ATP [cytosol] + H2O [cytosol] + Phosphatidylethanolamine (ditetradec-7-enoyl, n-C14:1) [cytosol] -> ADP [cytosol] + H+ [cytosol] + Phosphatidylethanolamine (ditetradec-7-enoyl, n-C14:1) [periplasm] + Phosphate [cytosol] | several | - | k141_41_21 | -
Phosphatidylethanolamine transport via ABC system (n-C16:0, periplasm) | ATP [cytosol] + H2O [cytosol] + Phosphatidylethanolamine (dihexadecanoyl, n-C16:0) [cytosol] -> ADP [cytosol] + H+ [cytosol] + Phosphatidylethanolamine (dihexadecanoyl, n-C16:0) [periplasm] + Phosphate [cytosol] | several | - | k141_41_21 | -
Phosphatidylethanolamine transport via ABC system (n-C16:1, periplasm) | ATP [cytosol] + H2O [cytosol] + Phosphatidylethanolamine (dihexadec-9enoyl, n-C16:1) [cytosol] -> ADP [cytosol] + H+ [cytosol] + Phosphatidylethanolamine (dihexadec-9enoyl, n-C16:1) [periplasm] + Phosphate [cytosol] | several | - | k141_41_21 | -
Phosphatidylethanolamine transport via ABC system (n-C18:0, periplasm) | ATP [cytosol] + H2O [cytosol] + Phosphatidylethanolamine (dioctadecanoyl, n-C18:0) [cytosol] -> ADP [cytosol] + H+ [cytosol] + Phosphatidylethanolamine (dioctadecanoyl, n-C18:0) [periplasm] + Phosphate [cytosol] | several | - | k141_41_21 | -
Phosphatidylethanolamine transport via ABC system (n-C18:1, periplasm) | ATP [cytosol] + H2O [cytosol] + Phosphatidylethanolamine (dioctadec-11-enoyl, n-C18:1) [cytosol] -> ADP [cytosol] + H+ [cytosol] + Phosphatidylethanolamine (dioctadec-11-enoyl, n-C18:1) [periplasm] + Phosphate [cytosol] | several | - | k141_41_21 | -
Phosphoenolpyruvate phosphate antiporter periplasm | Phosphoenolpyruvate [periplasm] + Phosphate [cytosol] -> Phosphoenolpyruvate [cytosol] + Phosphate [periplasm] | several | - | k141_201_120 | -
N-Acetyl-D-glucosamine transport via PEP:Pyr PTS  (periplasm) | N-Acetyl-D-glucosamine [periplasm] + Phosphoenolpyruvate [cytosol] -> N-Acetyl-D-glucosamine 6-phosphate [cytosol] + Pyruvate [cytosol] | several | - | (k141_53_16 and k141_93_19) or (k141_47_40 and k141_53_16 and k141_53_18) or (k141_53_16 and k141_53_17 and k141_93_19) or (k141_47_40 and k141_53_16 and k141_53_17 and k141_53_18) | -
N-acetyl-D-mannosamine transport via PTS  (periplasm) | N-Acetyl-D-mannosamine [periplasm] + Phosphoenolpyruvate [cytosol] -> N-Acetyl-D-mannosamine 6-phosphate [cytosol] + Pyruvate [cytosol] | several | - | (k141_101_21 and k141_101_22 and k141_101_23 and k141_53_16) or (k141_101_21 and k141_101_22 and k141_101_23 and k141_53_16 and k141_53_17) | -
N-acetylmuramate transport via PEP:Pyr PTS (periplasm) | N-Acetylmuramate [periplasm] + Phosphoenolpyruvate [cytosol] -> N-acetylmuramate 6-phosphate [cytosol] + Pyruvate [cytosol] | several | - | (k141_53_16 and k141_53_17 and k141_53_18) or (k141_42_97 and k141_53_16 and k141_53_17 and k141_53_18) | -
Arbutin transport via PEP:Pyr PTS (periplasm) | Arbutin [periplasm] + Phosphoenolpyruvate [cytosol] -> Arbutin 6-phosphate [cytosol] + Pyruvate [cytosol] | several | - | (k141_211_53 and k141_53_16 and k141_53_17) or (k141_211_54 and k141_53_16 and k141_53_17) or (k141_23_7 and k141_53_16 and k141_53_17) | -
L-ascorbate transport via PEP:Pyr PTS (periplasm) | L-Ascorbate [periplasm] + Phosphoenolpyruvate [cytosol] -> L-ascorbate-6-phosphate [cytosol] + Pyruvate [cytosol] | several | - | (k141_53_16 and k141_53_17 and k141_68_79 and k141_68_80) or (k141_53_16 and k141_53_17 and k141_68_79 and k141_68_80 and k141_68_81) | -
Cellobiose transport via PEPPyr PTS | Cellobiose [extracellular space] + Phosphoenolpyruvate [cytosol] -> 6-Phospho-beta-D-glucosyl-(1,4)-D-glucose [cytosol] + Pyruvate [cytosol] | several | - | k141_53_17 or (k141_258_60 and k141_53_17) or (k141_211_53 and k141_53_16 and k141_53_17) or (k141_258_59 and k141_258_60 and k141_53_17) or (k141_258_59 and k141_258_61 and k141_53_17) or (k141_258_59 and k141_258_60 and k141_258_61 and k141_53_17) or (k141_258_59 and k141_258_60 and k141_258_61 and k141_53_16 and k141_53_17) | -
Chitobiose transport via PEP:Pyr PTS (periplasm) | N,N'-diacetylchitobiose [periplasm] + Phosphoenolpyruvate [cytosol] -> Diacetylchitobiose-6-phosphate [cytosol] + Pyruvate [cytosol] | several | - | k141_53_17 or (k141_258_59 and k141_258_60 and k141_258_61 and k141_53_16 and k141_53_17) | -
Fructose transport via PEP:Pyr PTS (f6p generating) (periplasm) | D-Fructose [periplasm] + Phosphoenolpyruvate [cytosol] -> D-Fructose 6-phosphate [cytosol] + Pyruvate [cytosol] | several | - | (k141_101_21 and k141_101_22 and k141_101_23 and k141_53_16) or (k141_101_21 and k141_101_22 and k141_101_23 and k141_53_16 and k141_53_17) | -
D-fructose transport via PEP:Pyr PTS (periplasm) | D-Fructose [periplasm] + Phosphoenolpyruvate [cytosol] -> D-Fructose 1-phosphate [cytosol] + Pyruvate [cytosol] | several | - | (k141_129_69 and k141_53_17) or (k141_129_69 and k141_129_71 and k141_53_16) or (k141_129_69 and k141_129_71 and k141_53_16 and k141_53_17) | -
Galactitol transport via PEP:Pyr PTS (periplasm) | Galactitol [periplasm] + Phosphoenolpyruvate [cytosol] -> Galactitol 1-phosphate [cytosol] + Pyruvate [cytosol] | several | - | (k141_53_16 and k141_53_17 and k141_54_46 and k141_54_47) or (k141_53_16 and k141_53_17 and k141_54_45 and k141_54_46 and k141_54_47) | -
D-glucosamine transport via PEP:Pyr PTS (periplasm) | D-Glucosamine [periplasm] + Phosphoenolpyruvate [cytosol] -> D-Glucosamine 6-phosphate [cytosol] + Pyruvate [cytosol] | several | - | (k141_101_21 and k141_101_22 and k141_101_23 and k141_53_16) or (k141_101_21 and k141_101_22 and k141_101_23 and k141_53_16 and k141_53_17) | -
D-glucose transport via PEP:Pyr PTS (periplasm) | D-Glucose [periplasm] + Phosphoenolpyruvate [cytosol] -> D-Glucose 6-phosphate [cytosol] + Pyruvate [cytosol] | several | - | (k141_53_16 and k141_53_18) or (k141_47_40 and k141_53_16 and k141_53_18) or (k141_53_16 and k141_53_17 and k141_53_18) or (k141_100_46 and k141_53_16 and k141_53_17 and k141_53_18) or (k141_101_21 and k141_101_22 and k141_101_23 and k141_53_16) or (k141_47_40 and k141_53_16 and k141_53_17 and k141_53_18) or (k141_101_21 and k141_101_22 and k141_101_23 and k141_53_16 and k141_53_17) | -
Maltose transport via PEP:Pyr PTS (periplasm) | Maltose [periplasm] + Phosphoenolpyruvate [cytosol] -> Maltose 6'-phosphate [cytosol] + Pyruvate [cytosol] | several | - | (k141_53_16 and k141_53_18) or (k141_53_16 and k141_53_17 and k141_53_18) or (k141_100_46 and k141_53_16 and k141_53_17 and k141_53_18) | -
2-O-alpha-mannosyl-D-glycerate transport via PEP:Pyr PTS (periplasm) | 2(alpha-D-Mannosyl)-D-glycerate [periplasm] + Phosphoenolpyruvate [cytosol] -> 2(alpha-D-Mannosyl-6-phosphate)-D-glycerate [cytosol] + Pyruvate [cytosol] | several | - | k141_22_31 and k141_53_16 and k141_53_17 | -
D-mannose transport via PEP:Pyr PTS (periplasm) | D-Mannose [periplasm] + Phosphoenolpyruvate [cytosol] -> D-Mannose 6-phosphate [cytosol] + Pyruvate [cytosol] | several | - | (k141_101_21 and k141_101_22 and k141_101_23 and k141_53_16) or (k141_101_21 and k141_101_22 and k141_101_23 and k141_53_16 and k141_53_17) | -
Mannitol transport via PEP:Pyr PTS (periplasm) | D-Mannitol [periplasm] + Phosphoenolpyruvate [cytosol] -> D-Mannitol 1-phosphate [cytosol] + Pyruvate [cytosol] | several | - | (k141_53_16 and k141_87_5) or (k141_53_16 and k141_53_17 and k141_87_5) or (k141_206_32 and k141_206_33 and k141_53_16 and k141_53_17) or (k141_211_40 and k141_211_41 and k141_211_42 and k141_53_16 and k141_53_17) | -
D-sorbitol transport via PEP:Pyr PTS (periplasm) | Phosphoenolpyruvate [cytosol] + D-Sorbitol [periplasm] -> Pyruvate [cytosol] + D-Sorbitol 6-phosphate [cytosol] | several | - | k141_211_40 and k141_211_41 and k141_211_42 and k141_53_16 and k141_53_17 | -
Sucrose transport via PEP:Pyr  (periplasm) | Phosphoenolpyruvate [cytosol] + Sucrose [periplasm] -> Pyruvate [cytosol] + Sucrose 6-phosphate [cytosol] | several | - | k141_68_32 or (k141_53_16 and k141_53_17 and k141_53_18) or (k141_42_97 and k141_53_16 and k141_53_17 and k141_53_18) | -
D Tagatose transport via PEPPyr PTS periplasm | Phosphoenolpyruvate [cytosol] + D-Tagatose [periplasm] -> Pyruvate [cytosol] + D-Tagatose-1-phosphate [cytosol] | several | - | k141_129_69 and k141_129_71 and k141_53_17 | -
Trehalose transport via PEP:Pyr PTS (periplasm) | Phosphoenolpyruvate [cytosol] + Trehalose [periplasm] -> Pyruvate [cytosol] + Alpha,alpha'-Trehalose 6-phosphate [cytosol] | several | 2.7.1.69 | k141_26_33 or (k141_53_16 and k141_53_17 and k141_53_18) or (k141_53_16 and k141_53_18 and k141_68_32) or (k141_53_16 and k141_53_17 and k141_53_18 and k141_68_32) | -
Phosphatidylglycerol transport via ABC system (n-C12:0, periplasm) | ATP [cytosol] + H2O [cytosol] + Phosphatidylglycerol (didodecanoyl, n-C12:0) [cytosol] -> ADP [cytosol] + H+ [cytosol] + Phosphatidylglycerol (didodecanoyl, n-C12:0) [periplasm] + Phosphate [cytosol] | several | - | k141_41_21 | -
Phosphatidylglycerol transport via ABC system (n-C14:0, periplasm) | ATP [cytosol] + H2O [cytosol] + Phosphatidylglycerol (ditetradecanoyl, n-C14:0) [cytosol] -> ADP [cytosol] + H+ [cytosol] + Phosphatidylglycerol (ditetradecanoyl, n-C14:0) [periplasm] + Phosphate [cytosol] | several | - | k141_41_21 | -
Phosphatidylglycerol transport via ABC system (n-C14:1, periplasm) | ATP [cytosol] + H2O [cytosol] + Phosphatidylglycerol (ditetradec-7-enoyl, n-C14:1) [cytosol] -> ADP [cytosol] + H+ [cytosol] + Phosphatidylglycerol (ditetradec-7-enoyl, n-C14:1) [periplasm] + Phosphate [cytosol] | several | - | k141_41_21 | -
Phosphatidylglycerol transport via ABC system (n-C16:0, periplasm) | ATP [cytosol] + H2O [cytosol] + Phosphatidylglycerol (dihexadecanoyl, n-C16:0) [cytosol] -> ADP [cytosol] + H+ [cytosol] + Phosphatidylglycerol (dihexadecanoyl, n-C16:0) [periplasm] + Phosphate [cytosol] | several | - | k141_41_21 | -
Phosphatidylglycerol transport via ABC system (n-C16:1, periplasm) | ATP [cytosol] + H2O [cytosol] + Phosphatidylglycerol (dihexadec-9-enoyl, n-C16:1) [cytosol] -> ADP [cytosol] + H+ [cytosol] + Phosphatidylglycerol (dihexadec-9-enoyl, n-C16:1) [periplasm] + Phosphate [cytosol] | several | - | k141_41_21 | -
Phosphatidylglycerol transport via ABC system (n-C18:0, periplasm) | ATP [cytosol] + H2O [cytosol] + Phosphatidylglycerol (dioctadecanoyl, n-C18:0) [cytosol] -> ADP [cytosol] + H+ [cytosol] + Phosphatidylglycerol (dioctadecanoyl, n-C18:0) [periplasm] + Phosphate [cytosol] | several | - | k141_41_21 | -
Phosphatidylglycerol transport via ABC system (n-C18:1, periplasm) | ATP [cytosol] + H2O [cytosol] + Phosphatidylglycerol (dioctadec-11-enoyl, n-C18:1) [cytosol] -> ADP [cytosol] + H+ [cytosol] + Phosphatidylglycerol (dioctadec-11-enoyl, n-C18:1) [periplasm] + Phosphate [cytosol] | several | - | k141_41_21 | -
Phosphatidylglycerophosphate transport via ABC system (n-C12:0, periplasm) | ATP [cytosol] + H2O [cytosol] + Phosphatidylglycerophosphate (didodecanoyl, n-C12:0) [cytosol] -> ADP [cytosol] + H+ [cytosol] + Phosphatidylglycerophosphate (didodecanoyl, n-C12:0) [periplasm] + Phosphate [cytosol] | several | - | k141_41_21 | -
Phosphatidylglycerophosphate transport via ABC system (n-C14:0, periplasm) | ATP [cytosol] + H2O [cytosol] + Phosphatidylglycerophosphate (ditetradecanoyl, n-C14:0) [cytosol] -> ADP [cytosol] + H+ [cytosol] + Phosphatidylglycerophosphate (ditetradecanoyl, n-C14:0) [periplasm] + Phosphate [cytosol] | several | - | k141_41_21 | -
Phosphatidylglycerophosphate transport via ABC system (n-C14:1, periplasm) | ATP [cytosol] + H2O [cytosol] + Phosphatidylglycerophosphate (ditetradec-7-enoyl, n-C14:1) [cytosol] -> ADP [cytosol] + H+ [cytosol] + Phosphatidylglycerophosphate (ditetradec-7-enoyl, n-C14:1) [periplasm] + Phosphate [cytosol] | several | - | k141_41_21 | -
Phosphatidylglycerophosphate transport via ABC system (n-C16:0, periplasm) | ATP [cytosol] + H2O [cytosol] + Phosphatidylglycerophosphate (dihexadecanoyl, n-C16:0) [cytosol] -> ADP [cytosol] + H+ [cytosol] + Phosphatidylglycerophosphate (dihexadecanoyl, n-C16:0) [periplasm] + Phosphate [cytosol] | several | - | k141_41_21 | -
Phosphatidylglycerophosphate transport via ABC system (n-C16:1, periplasm) | ATP [cytosol] + H2O [cytosol] + Phosphatidylglycerophosphate (dihexadec-9-enoyl, n-C16:1) [cytosol] -> ADP [cytosol] + H+ [cytosol] + Phosphatidylglycerophosphate (dihexadec-9-enoyl, n-C16:1) [periplasm] + Phosphate [cytosol] | several | - | k141_41_21 | -
Phosphatidylglycerophosphate transport via ABC system (n-C18:0, periplasm) | ATP [cytosol] + H2O [cytosol] + Phosphatidylglycerophosphate (dioctadecanoyl, n-C18:0) [cytosol] -> ADP [cytosol] + H+ [cytosol] + Phosphatidylglycerophosphate (dioctadecanoyl, n-C18:0) [periplasm] + Phosphate [cytosol] | several | - | k141_41_21 | -
Phosphatidylglycerophosphate transport via ABC system (n-C18:1, periplasm) | ATP [cytosol] + H2O [cytosol] + Phosphatidylglycerophosphate (dioctadec-11-enoyl, n-C18:1) [cytosol] -> ADP [cytosol] + H+ [cytosol] + Phosphatidylglycerophosphate (dioctadec-11-enoyl, n-C18:1) [periplasm] + Phosphate [cytosol] | several | - | k141_41_21 | -
Phosphate transport in via three Na+ symporter (periplasm) | 3 Sodium [periplasm] + Phosphate [periplasm] -> 3 Sodium [cytosol] + Phosphate [cytosol] | several | - | k141_140_107 | -
Pantothenate sodium symporter (periplasm) | Sodium [periplasm] + (R)-Pantothenate [periplasm] -> Sodium [cytosol] + (R)-Pantothenate [cytosol] | several | - | k141_107_44 | -
Propanal transport via channel (periplasm) | Propanal [cytosol] <-> Propanal [periplasm] | several | - | - | -
H+/Propionate symporter (periplasm) | H+ [periplasm] + Propionate (n-C3:0) [periplasm] -> H+ [cytosol] + Propionate (n-C3:0) [cytosol] | several | - | k141_140_56 | -